# RNA degradation - Rhizobium leguminosarum bv. trifolii WSM1325
KEGG pathway rlg03018
Organism: Rhizobium leguminosarum bv. trifolii WSM1325 (Prokaryotes > Bacteria > Alphaproteobacteria > Rhizobium)
Genes are placed on KEGG's reference pathway by orthology. The organism may not use every step.
Class: Genetic Information Processing > Folding, sorting and degradation

## Genes
- Rleg_4211: NUDIX hydrolase [K08311; EC 3.6.1.-]
- Rleg_1393: ribonuclease, Rne/Rng family [K08300; EC 3.1.26.12]
- Rleg_1794: enolase [K01689; EC 4.2.1.11]
- Rleg_4382: Polyribonucleotide nucleotidyltransferase [K00962; EC 2.7.7.8]
- Rleg_3164: DEAD/DEAH box helicase domain protein [K11927; EC 5.6.2.7]
- Rleg_1386: ribonuclease R [K12573; EC 3.1.13.1]
- Rleg_2023: DEAD/DEAH box helicase domain protein [K05592; EC 5.6.2.7]
- Rleg_2961: ATP-dependent DNA helicase RecQ [K03654; EC 5.6.2.4]
- Rleg_4258: transcription termination factor Rho [K03628]
- Rleg_1368: beta-lactamase domain protein [K12574; EC 3.1.-.-]
- Rleg_4416: chaperone protein DnaK [K04043]
- Rleg_1044: chaperonin GroEL [K04077; EC 5.6.1.7]
- Rleg_0515: chaperonin GroEL [K04077; EC 5.6.1.7]
- Rleg_5849: chaperonin GroEL [K04077; EC 5.6.1.7]
- Rleg_5038: chaperonin GroEL [K04077; EC 5.6.1.7]
- Rleg_1819: RNA chaperone Hfq [K03666]
- Rleg_1244: Polyphosphate kinase [K00937; EC 2.7.4.1]
- Rleg_0176: protein of unknown function DUF344 [K22468; EC 2.7.4.34]
- Rleg_6349: protein of unknown function DUF344 [K22468; EC 2.7.4.34]
- Rleg_3053: Polynucleotide adenylyltransferase region [K00970; EC 2.7.7.19]
